One subsystem of Path2Models BMID000000142769, a genome-scale metabolic model of Sulfolobus acidocaldarius Ron12/I: 1 reaction and 1 gene.
The model assigns no subsystems; reactions are grouped by the KEGG pathway of their KEGG reaction, so a group may be only a fragment of its pathway. Arrows are two-way because the pipeline did not curate directions.

reaction | equation | compartment | EC | gene rule | PMID
1-Acyl-glycerone-3-phosphate:long-chain-alcohol O-3-phospho-2-oxopropanyltransferase | 1-acylglycerone 3-phosphate + fatty alcohol <-> Long-chain acid anion + O-alkylglycerone phosphate | intracellular | 2.5.1.26 | SACRON12I_RS05665 | -

Subsystem: Ether lipid metabolism